495.31 (emmamglass/PATHGENN): Chloroalkane and chloroalkene degradation
Organism: Neisseria elongata
4 reactions and 7 genes.
The model file names no subsystems; reactions are grouped by the subsystem or pathway that their identifiers have in BiGG, VMH, KEGG or MetaCyc, so a group may be only a fragment of its pathway.
Gene identifiers with a prefix, such as sld:T261_0279, appear to be sequence matches in KEGG and can belong to other species.

1. Chloroacetaldehyde:NAD+ oxidoreductase (rxn03598_c), EC 1.2.1.-, 1.2.1.3
   2-Chloroethanal + H2O + NAD ⇌ Chloroacetic acid + NADH + 2 H+  (cytosol)
   Genes: sld:T261_0279 or nmj:NM96_00780 or nel:NELON_09695

2. cis-3-Chloro-2-propene-1-ol:NAD+ oxidoreductase (rxn14089_c), EC 1.1.1.1
   cis-3-Chloro-2-propene-1-ol + NAD ⇌ NADH + H+ + cis-3-Chloroallyl aldehyde  (cytosol)
   Genes: reh:H16_B1699 or nel:NELON_09690 or std:SPPN_10495

3. rxn06890 (rxn06890_c), EC 1.2.1.3
   cis-3-Chloroallyl aldehyde + H2O → cis-3-Chloroacrylic acid + 3 H+  (cytosol)
   Genes: sld:T261_0279 or nmj:NM96_00780 or nel:NELON_09695

4. Reduced Ferredoxin:Acetylene Oxidoreductase (Atp-Hydrolysing) (rxn06926_c), EC 1.18.6.1
   Ethyne + H2O + ATP + H+ + Reducedferredoxin ⇌ Ethylene + ADP + Phosphate + Oxidizedferredoxin  (cytosol)
   Genes: blab:EYS05_10025

Genes: sld:T261_0279, nmj:NM96_00780, nel:NELON_09695, reh:H16_B1699, nel:NELON_09690, std:SPPN_10495, blab:EYS05_10025